Automatically generated from KEGG database (sysbiomics/Limosilactobacillus_reuteri_KUB_AC5-GSMM): Arginine and proline metabolism
Organism: an organism or community that the file does not name
8 reactions and 6 genes.

1. ATP:L-glutamate 5-phosphotransferase (R00239), EC 2.7.2.11
   ATP + L-Glutamate <-> ADP + L-Glutamyl 5-phosphate  (system)
   Genes: LAR_0335
   Note: Included by getKEGGModelForOrganism (without HMMs)

2. L-glutamate-5-semialdehyde:NADP+ 5-oxidoreductase (phosphorylating) (R03313), EC 1.2.1.41
   NADP+ + Orthophosphate + L-Glutamate 5-semialdehyde <-> NADPH + H+ + L-Glutamyl 5-phosphate  (system)
   Genes: LAR_0334
   Note: Included by getKEGGModelForOrganism (without HMMs)

3. L-Proline:NAD+ 5-oxidoreductase (R01248), EC 1.5.1.2
   NAD+ + L-Proline <-> NADH + H+ + (S)-1-Pyrroline-5-carboxylate  (system)
   Genes: LAR_0032 or LAR_0333
   Note: Included by getKEGGModelForOrganism (without HMMs)

4. L-Proline:NADP+ 5-oxidoreductase (R01251), EC 1.5.1.2
   NADP+ + L-Proline <-> NADPH + H+ + (S)-1-Pyrroline-5-carboxylate  (system)
   Genes: LAR_0032 or LAR_0333
   Note: Included by getKEGGModelForOrganism (without HMMs)

5. Creatinine iminohydrolase (R02922), EC 3.5.4.21
   H2O + Creatinine <-> Ammonia + N-Methylhydantoin  (system)
   Genes: LAR_0248
   Note: Included by getKEGGModelForOrganism (without HMMs)

6. 4-Guanidinobutanamide amidohydrolase (R03180), EC 3.5.1.4
   H2O + 4-Guanidinobutanamide <-> Ammonia + 4-Guanidinobutanoate  (system)
   Genes: LAR_0813
   Note: Included by getKEGGModelForOrganism (without HMMs)

7. trans-4-Hydroxy-L-proline:NAD+ 5-oxidoreductase (R03291), EC 1.5.1.2
   NAD+ + Hydroxyproline <-> NADH + H+ + L-1-Pyrroline-3-hydroxy-5-carboxylate  (system)
   Genes: LAR_0032 or LAR_0333
   Note: Included by getKEGGModelForOrganism (without HMMs)

8. trans-4-Hydroxy-L-proline:NADP+ 5-oxidoreductase (R03293), EC 1.5.1.2
   NADP+ + Hydroxyproline <-> NADPH + H+ + L-1-Pyrroline-3-hydroxy-5-carboxylate  (system)
   Genes: LAR_0032 or LAR_0333
   Note: Included by getKEGGModelForOrganism (without HMMs)

Genes: LAR_0335, LAR_0032, LAR_0333, LAR_0248, LAR_0813, LAR_0334